SRR9275060.asm1 (Gibbons-Lab/2021_microbiome_course_data): Nucleotides and nucleic acids
Organism: an organism or community that the file does not name
7 reactions and 3 genes.
The model file names no subsystems; reactions are grouped by the subsystem or pathway that their identifiers have in BiGG, VMH, KEGG or MetaCyc, so a group may be only a fragment of its pathway.

reaction | equation | compartment | EC | gene rule | PMID
3NUCLE1: 3  nucleotidase  3  AMP | 3 AMP + H2O ⇌ Adenosine + Phosphate | cytosol | 3.1.3.6 | k141_186_3 | -
3NUCLE2: 3  nucleotidase  3  UMP | 3 UMP + H2O ⇌ Phosphate + Uridine | cytosol | 3.1.3.6 | k141_186_3 | -
3NUCLE3: 3  nucleotidase  3  cMP | 3 CMP + H2O ⇌ Cytidine + Phosphate | cytosol | 3.1.3.6 | k141_186_3 | -
3NUCLE4: 3  nucleotidase  guanosine 3  phosphate | Guanosine 3 phosphate + H2O ⇌ Guanosine + Phosphate | cytosol | 3.1.3.6 | k141_186_3 | -
ADADir: Deoxycytidine kinase | ATP + Deoxycytidine → ADP + DCMP + H+ | cytosol | 2.7.1.145, 2.7.1.213, 2.7.1.74 | k141_93_18 | -
PRFGS_1: Phosphoribosylformylglycinamidine synthase | ATP + N2-Formyl-N1-(5-phospho-D-ribosyl)glycinamide + L-Glutamine + H2O → ADP + 2-(Formamido)-N1-(5-phospho-D-ribosyl)acetamidine + L-Glutamate + 2 H+ + Phosphate | cytosol | 6.3.5.3 | k141_137_71 | -
URIC: Uricase | 2 H2O + O2 + Urate → Allantoin + CO2 + Hydrogen peroxide | cytosol | 1.7.3.3 | - | -